One subsystem of KBase model GCF_001693675.1, a genome-scale metabolic model of Streptomyces clavuligerus: 61 reactions and 67 genes.
The model file names no subsystems; reactions are grouped by the subsystem or pathway that their identifiers have in BiGG, VMH, KEGG or MetaCyc, so a group may be only a fragment of its pathway.

1. guanosine-3',5'-bis(diphosphate) 3'-diphosphohydrolase, EC 3.1.7.2
   H2O + Guanosine 3',5'-bis(diphosphate) → PPi + GDP  (cytosol)
   Genes: BB341_RS19350

2. ATP:AMP phosphotransferase, EC 2.7.4.3
   ATP + AMP + H+ ⇌ 2 ADP  (cytosol)
   Genes: BB341_RS10400

3. 1-(5-Phospho-D-ribosyl)-5-amino-4-imidazolecarboxylate carboxy-lyase, EC 4.1.1.21
   H+ + 5'-Phosphoribosyl-4-carboxy-5-aminoimidazole → CO2 + AIR  (cytosol)
   Genes: (BB341_RS17550 and BB341_RS17555) or BB341_RS17550 or BB341_RS17555

4. 2-(Formamido)-N1-(5-phosphoribosyl)acetamidine cyclo-ligase (ADP-forming), EC 6.3.3.1
   ATP + 5'-Phosphoribosylformylglycinamidine ⇌ ADP + Phosphate + H+ + AIR  (cytosol)
   Genes: BB341_RS13070

5. 2'-Deoxyguanosine 5'-monophosphate phosphohydrolase, EC 3.1.3.5
   H2O + dGMP → Phosphate + Deoxyguanosine  (cytosol)
   Genes: BB341_RS12710

6. dGTP triphosphohydrolase, EC 3.1.5.1
   H2O + dGTP ⇌ Deoxyguanosine + Triphosphate  (cytosol)
   Genes: BB341_RS19910

7. Deoxyguanosine:orthophosphate ribosyltransferase, EC 2.4.2.1, 2.4.2.4
   Phosphate + Deoxyguanosine ⇌ Guanine + deoxyribose-1-phosphate  (cytosol)
   Genes: BB341_RS09590

8. guanosine:phosphate alpha-D-ribosyltransferase, EC 2.4.2.1, 2.4.2.15
   Phosphate + Guanosine ⇌ Guanine + Ribose 1-phosphate  (cytosol)
   Genes: BB341_RS09590

9. GMP:diphosphate 5-phospho-alpha-D-ribosyltransferase, EC 2.4.2.22, 2.4.2.7, 2.4.2.8
   PRPP + Guanine → PPi + H+ + GMP  (cytosol)
   Genes: BB341_RS16350 or BB341_RS15170

10. Guanosine 5'-monophosphate phosphohydrolase, EC 3.1.3.5
   H2O + GMP → Phosphate + Guanosine  (cytosol)
   Genes: BB341_RS12710

11. Guanosine ribohydrolase, EC 3.2.2.1, 3.2.2.8
   H2O + Guanosine ⇌ D-Ribose + Guanine  (cytosol)
   Genes: BB341_RS27065

12. Adenosine ribohydrolase, EC 3.2.2.1, 3.2.2.7, 3.2.2.8
   H2O + Adenosine ⇌ D-Ribose + Adenine  (cytosol)
   Genes: BB341_RS27065

13. Xanthosine ribohydrolase, EC 3.2.2.1, 3.2.2.8
   H2O + Xanthosine ⇌ D-Ribose + XAN  (cytosol)
   Genes: BB341_RS27065

14. Inosine ribohydrolase, EC 3.2.2.1, 3.2.2.2, 3.2.2.8
   H2O + Inosine ⇌ D-Ribose + HYXN  (cytosol)
   Genes: BB341_RS27065

15. IMP:diphosphate phospho-D-ribosyltransferase, EC 2.4.2.8
   PRPP + HYXN → PPi + H+ + IMP  (cytosol)
   Genes: BB341_RS16350

16. IMP:L-aspartate ligase (GDP-forming), EC 6.3.4.4
   GTP + L-Aspartate + IMP → Phosphate + GDP + 2 H+ + Adenylosuccinate  (cytosol)
   Genes: BB341_RS15410

17. N6-(1,2-dicarboxyethyl)AMP AMP-lyase (fumarate-forming), EC 4.3.2.2
   Adenylosuccinate ⇌ AMP + Fumarate  (cytosol)
   Genes: BB341_RS25195

18. 1-(5'-Phosphoribosyl)-5-amino-4-(N-succinocarboxamide)-imidazole AMP-lyase, EC 4.3.2.2
   SAICAR ⇌ H+ + Fumarate + AICAR  (cytosol)
   Genes: BB341_RS25195

19. 10-Formyltetrahydrofolate:5'-phosphoribosyl-5-amino-4-imidazolecarboxamide formyltransferase, EC 2.1.2.3
   10-Formyltetrahydrofolate + AICAR ⇌ Tetrahydrofolate + FAICAR  (cytosol)
   Genes: BB341_RS10010

20. 10-Formyltetrahydrofolate:5'-phosphoribosylglycinamide formyltransferase, EC 2.1.2.2
   10-Formyltetrahydrofolate + GAR ⇌ H+ + Tetrahydrofolate + N-Formyl-GAR  (cytosol)
   Genes: BB341_RS10015

21. 5'-Phosphoribosylformylglycinamide:L-glutamine amido-ligase (ADP-forming), EC 6.3.5.3
   H2O + ATP + L-Glutamine + N-Formyl-GAR → ADP + Phosphate + L-Glutamate + H+ + 5'-Phosphoribosylformylglycinamidine  (cytosol)
   Genes: BB341_RS13110 and BB341_RS13105 and BB341_RS13100

22. IMP 1,2-hydrolase (decyclizing), EC 2.1.2.3, 3.5.4.10
   H2O + IMP ⇌ FAICAR  (cytosol)
   Genes: BB341_RS10010

23. Inosine 5'-monophosphate phosphohydrolase, EC 3.1.3.5, 3.1.3.99
   H2O + IMP → Phosphate + Inosine  (cytosol)
   Genes: BB341_RS12710

24. inosine:phosphate alpha-D-ribosyltransferase, EC 2.4.2.1, 2.4.2.15
   Phosphate + Inosine ⇌ HYXN + Ribose 1-phosphate  (cytosol)
   Genes: BB341_RS09590

25. hypoxanthine:NAD+ oxidoreductase, EC 1.17.1.4
   H2O + NAD + HYXN ⇌ NADH + H+ + XAN  (cytosol)
   Genes: (BB341_RS18050 and BB341_RS04240) or (BB341_RS04250 and BB341_RS18040) or (BB341_RS18045 and BB341_RS04245)

26. xanthine:NAD+ oxidoreductase, EC 1.1.1.204, 1.17.1.4
   H2O + NAD + XAN → NADH + H+ + Urate  (cytosol)
   Genes: BB341_RS18050 and BB341_RS18040 and BB341_RS04250 and BB341_RS04240 and BB341_RS18045 and BB341_RS04245

27. XMP:pyrophosphate phosphoribosyltransferase, EC 2.4.2.22, 2.4.2.8
   PRPP + XAN → PPi + H+ + XMP  (cytosol)
   Genes: BB341_RS16350 or BB341_RS15170

28. Xanthosine-5'-phosphate:L-glutamine amido-ligase (AMP-forming), EC 6.3.5.2
   H2O + ATP + L-Glutamine + XMP → PPi + AMP + L-Glutamate + 3 H+ + GMP  (cytosol)
   Genes: BB341_RS10125

29. ATP:GMP phosphotransferase, EC 2.7.4.8
   ATP + H+ + GMP ⇌ ADP + GDP  (cytosol)
   Genes: BB341_RS24415

30. Xanthosine 5'-phosphate phosphohydrolase, EC 3.1.3.5
   H2O + XMP → Phosphate + Xanthosine  (cytosol)
   Genes: BB341_RS12710

31. Xanthosine:orthophosphate ribosyltransferase, EC 2.4.2.-, 2.4.2.1
   Phosphate + Xanthosine ⇌ XAN + Ribose 1-phosphate  (cytosol)
   Genes: BB341_RS09590

32. Adenosine:phosphate alpha-D-ribosyltransferase, EC 2.4.2.1
   Phosphate + Adenosine ⇌ Adenine + Ribose 1-phosphate  (cytosol)
   Genes: BB341_RS09590

33. AMP:diphosphate phospho-D-ribosyltransferase, EC 2.4.2.7, 2.4.2.8
   PRPP + Adenine → PPi + AMP + H+  (cytosol)
   Genes: BB341_RS24240 and BB341_RS19010

34. Deoxyadenosine:orthophosphate ribosyltransferase, EC 2.4.2.1
   Phosphate + Deoxyadenosine ⇌ Adenine + deoxyribose-1-phosphate  (cytosol)
   Genes: BB341_RS09590

35. Deoxyinosine:orthophosphate ribosyltransferase, EC 2.4.2.1, 2.4.2.4
   Phosphate + Deoxyinosine ⇌ HYXN + deoxyribose-1-phosphate  (cytosol)
   Genes: BB341_RS09590

36. IMP:NAD+ oxidoreductase, EC 1.1.1.205
   H2O + NAD + IMP ⇌ NADH + H+ + XMP  (cytosol)
   Genes: BB341_RS24485 and BB341_RS10180 and BB341_RS09795

37. Guanine aminohydrolase, EC 3.5.4.3
   H2O + H+ + Guanine → NH3 + XAN  (cytosol)
   Genes: BB341_RS11045 and BB341_RS03990 and BB341_RS27255

38. Allantoate amidinohydrolase, EC 3.5.3.4
   H2O + Allantoate ⇌ Urea + Ureidoglycolate  (cytosol)
   Genes: BB341_RS03920

39. Urea amidohydrolase, EC 3.5.1.5
   H2O + 2 H+ + Urea → CO2 + 2 NH3  (cytosol)
   Genes: (BB341_RS25275 and BB341_RS06555 and BB341_RS25280 and BB341_RS06545 and BB341_RS25270) or (BB341_RS25285 and BB341_RS25295 and BB341_RS25290)

40. rxn04457
   5-Hydroxy-2-oxo-4-ureido-2,5-dihydro-1H-imidazole-5-carboxylate → CO2 + (R)-Allantoin  (cytosol)

41. 5-phosphoribosylamine:diphosphate phospho-alpha-D-ribosyltransferase (glutamate-amidating), EC 2.4.2.14
   H2O + L-Glutamine + PRPP → PPi + L-Glutamate + H+ + 5-Phosphoribosylamine  (cytosol)
   Genes: BB341_RS13075

42. 5-Phospho-D-ribosylamine:glycine ligase (ADP-forming), EC 6.3.4.13
   ATP + Glycine + 5-Phosphoribosylamine → ADP + Phosphate + H+ + GAR  (cytosol)
   Genes: BB341_RS13170

43. ATP:GDP phosphotransferase, EC 2.7.4.6
   ATP + GDP ⇌ ADP + GTP  (cytosol)
   Genes: BB341_RS19420 and BB341_RS18915 and BB341_RS13215

44. Adenosine 5'-monophosphate phosphohydrolase, EC 3.1.3.5
   H2O + AMP → Phosphate + Adenosine  (cytosol)
   Genes: BB341_RS12710

45. ATP:adenosine 5'-phosphotransferase, EC 2.7.1.20, 2.7.1.74
   ATP + Adenosine ⇌ ADP + AMP + H+  (cytosol)
   Genes: BB341_RS21250

46. Adenosine aminohydrolase, EC 3.5.4.4
   H2O + H+ + Adenosine → NH3 + Inosine  (cytosol)
   Genes: BB341_RS19680 and BB341_RS10590 and BB341_RS09680 and BB341_RS03605 and BB341_RS06055

47. ATP:(d)GMP phosphotransferase, EC 2.7.4.12, 2.7.4.8
   ATP + H+ + dGMP ⇌ ADP + dGDP  (cytosol)
   Genes: BB341_RS24415

48. ATP:dGDP phosphotransferase, EC 2.7.4.6
   ATP + dGDP ⇌ ADP + dGTP  (cytosol)
   Genes: BB341_RS19420 and BB341_RS18915 and BB341_RS13215

49. 1-(5-Phosphoribosyl)-5-amino-4-carboxyimidazole:L-aspartate ligase (ADP-forming), EC 6.3.2.6
   ATP + L-Aspartate + 5'-Phosphoribosyl-4-carboxy-5-aminoimidazole → ADP + Phosphate + H+ + SAICAR  (cytosol)
   Genes: BB341_RS18945 and BB341_RS13155

50. ATP:IDP phosphotransferase, EC 2.7.4.6
   ATP + IDP ⇌ ADP + ITP  (cytosol)
   Genes: BB341_RS19420 and BB341_RS18915 and BB341_RS13215

51. ADPribose ribophosphohydrolase, EC 3.6.1.-, 3.6.1.13, 3.6.1.21
   H2O + ADPribose → AMP + 2 H+ + ribose-5-phosphate  (cytosol)
   Genes: BB341_RS23070

52. 2'-Deoxyadenosine 5'-diphosphate:oxidized-thioredoxin 2'-oxidoreductase, EC 1.17.4.1
   ADP + trdrd → H2O + dADP + trdox  (cytosol)
   Genes: BB341_RS08325 or BB341_RS08320

53. ATP:dAMP phosphotransferase, EC 2.7.4.11, 2.7.4.3
   ATP + H+ + dAMP ⇌ ADP + dADP  (cytosol)
   Genes: BB341_RS10400

54. ATP:dADP phosphotransferase, EC 2.7.4.6
   ATP + dADP ⇌ ADP + dATP  (cytosol)
   Genes: BB341_RS19420 and BB341_RS18915 and BB341_RS13215

55. ATP:sulfate adenylyltransferase, EC 2.7.7.4
   ATP + Sulfate ⇌ PPi + APS  (cytosol)
   Genes: BB341_RS04460 or BB341_RS04465

56. ATP:adenylylsulfate 3'-phosphotransferase, EC 2.7.1.25
   ATP + APS ⇌ ADP + 3-phosphoadenylylsulfate + H+  (cytosol)
   Genes: BB341_RS04455

57. ATP:GTP 3'-diphosphotransferase, EC 2.7.6.5
   ATP + GTP ⇌ AMP + 2 H+ + Guanosine 5'-triphosphate,3'-diphosphate  (cytosol)
   Genes: BB341_RS24245 and BB341_RS05535

58. ATP diphosphate-lyase (cyclizing; 3',5'-cyclic-AMP-forming), EC 4.6.1.1
   ATP → PPi + H+ + cAMP  (cytosol)
   Genes: (BB341_RS19450 and BB341_RS13825 and BB341_RS09540) or (BB341_RS19450 and BB341_RS13825 and BB341_RS09540)

59. 2'-Deoxyadenosine 5'-monophosphate phosphohydrolase, EC 3.1.3.5
   H2O + dAMP → Phosphate + Deoxyadenosine  (cytosol)
   Genes: BB341_RS12710

60. Deoxyadenosine aminohydrolase, EC 3.5.4.4
   H2O + H+ + Deoxyadenosine → NH3 + Deoxyinosine  (cytosol)
   Genes: BB341_RS19680 and BB341_RS10590 and BB341_RS09680 and BB341_RS03605 and BB341_RS06055

61. 2'-Deoxyguanosine 5'-diphosphate:oxidized-thioredoxin 2'-oxidoreductase, EC 1.17.4.1
   GDP + trdrd → H2O + dGDP + trdox  (cytosol)
   Genes: BB341_RS08325 or BB341_RS08320

Subsystem: Purine metabolism